ecModel_batch (SysBioChalmers/EnzymeConstrained_humanModels): Fatty acid oxidation (part 5 of 6)
Organism: Homo sapiens
919 reactions and 56 genes.

- 1.5288e-07 prot_Q08426 [extracellular] + 1.5288e-07 prot_Q15067 [extracellular] + 1.5288e-07 prot_P09110 [extracellular] + pmet_FAOXC180x [peroxisome] -> acetyl-CoA [peroxisome] + H+ [peroxisome] + H2O2 [peroxisome] + NADH [peroxisome] + palmitoyl-CoA [peroxisome]. Beta Oxidation of Long Chain Fatty Acid (No2), encoded by ACAA1 and EHHADH and ACOX1.
- 1.5288e-07 prot_Q08426 [extracellular] + 1.5288e-07 prot_Q15067 [extracellular] + 1.5288e-07 prot_P09110 [extracellular] + pmet_FAOXC200180x [peroxisome] -> acetyl-CoA [peroxisome] + H+ [peroxisome] + H2O2 [peroxisome] + NADH [peroxisome] + stearoyl-CoA [peroxisome]. Beta Oxidation of Long Chain Fatty Acid (No2), encoded by ACAA1 and EHHADH and ACOX1.
- 3.0575e-07 prot_Q08426 [extracellular] + 3.0575e-07 prot_Q15067 [extracellular] + 3.0575e-07 prot_P09110 [extracellular] + pmet_FAOXC240200x [peroxisome] -> 2 acetyl-CoA [peroxisome] + eicosanoyl-CoA [peroxisome] + 2 H+ [peroxisome] + 2 H2O2 [peroxisome] + 2 NADH [peroxisome]. Beta Oxidation of Long Chain Fatty Acid (No2), encoded by ACAA1 and EHHADH and ACOX1.
- CoA [peroxisome] + H2O [peroxisome] + NAD+ [peroxisome] + O2 [peroxisome] + tetracosanoyl-CoA [peroxisome] + 1.5288e-07 prot_Q08426 [extracellular] + 1.5288e-07 prot_Q15067 [extracellular] + 1.5288e-07 prot_P09110 [extracellular] + 1.5288e-07 prot_P51659 [extracellular] -> acetyl-CoA [peroxisome] + docosanoyl-CoA [peroxisome] + H+ [peroxisome] + H2O2 [peroxisome] + NADH [peroxisome]. Fatty Acid Beta Oxidation (C24->C22), Peroxisomal (No1), encoded by ACAA1 and EHHADH and HSD17B4 and ACOX1.
- CoA [peroxisome] + docosanoyl-CoA [peroxisome] + H2O [peroxisome] + NAD+ [peroxisome] + O2 [peroxisome] + 1.5288e-07 prot_Q08426 [extracellular] + 1.5288e-07 prot_Q15067 [extracellular] + 1.5288e-07 prot_P09110 [extracellular] + 1.5288e-07 prot_P51659 [extracellular] -> acetyl-CoA [peroxisome] + eicosanoyl-CoA [peroxisome] + H+ [peroxisome] + H2O2 [peroxisome] + NADH [peroxisome]. Fatty Acid Beta Oxidation (C22->C20), Peroxisomal (No1), encoded by ACAA1 and EHHADH and HSD17B4 and ACOX1.
- 1.5288e-07 prot_Q08426 [extracellular] + 1.5288e-07 prot_Q15067 [extracellular] + 1.5288e-07 prot_P09110 [extracellular] + pmet_FAOXC260240x [peroxisome] -> acetyl-CoA [peroxisome] + H+ [peroxisome] + H2O2 [peroxisome] + NADH [peroxisome] + tetracosanoyl-CoA [peroxisome]. Beta Oxidation of Long Chain Fatty Acid (No2), encoded by ACAA1 and EHHADH and ACOX1.
- cholesterol + PC-LD pool + 3.3102e-06 prot_P04180 -> cholesterol-ester pool + 2-lysolecithin pool in the extracellular. Lecithin-Cholesterol Acyltransferase (No1), encoded by LCAT.
- ATP + CoA + palmitolate -> pmet_r1251 in the endoplasmic reticulum. Long-Chain-Fatty-Acid---Coa Ligase (arm), encoded by ACSL4 or ACSL3 or SLC27A2 or ACSL1 or ACSL5.
- 0.0095785 prot_O60488 [extracellular] + pmet_r1251 [endoplasmic reticulum] -> AMP [endoplasmic reticulum] + PPi [endoplasmic reticulum] + (2E)-hexadecenoyl-CoA [endoplasmic reticulum]. Long-Chain-Fatty-Acid---Coa Ligase (No1), encoded by ACSL4.
- 0.0095785 prot_O95573 [extracellular] + pmet_r1251 [endoplasmic reticulum] -> AMP [endoplasmic reticulum] + PPi [endoplasmic reticulum] + (2E)-hexadecenoyl-CoA [endoplasmic reticulum]. Long-Chain-Fatty-Acid---Coa Ligase (No2), encoded by ACSL3.
- 0.0095785 prot_O14975 [extracellular] + pmet_r1251 [endoplasmic reticulum] -> AMP [endoplasmic reticulum] + PPi [endoplasmic reticulum] + (2E)-hexadecenoyl-CoA [endoplasmic reticulum]. Long-Chain-Fatty-Acid---Coa Ligase (No3), encoded by SLC27A2.
- 0.0095785 prot_P33121 [extracellular] + pmet_r1251 [endoplasmic reticulum] -> AMP [endoplasmic reticulum] + PPi [endoplasmic reticulum] + (2E)-hexadecenoyl-CoA [endoplasmic reticulum]. Long-Chain-Fatty-Acid---Coa Ligase (No4), encoded by ACSL1.
- 0.0095785 prot_Q9ULC5 [extracellular] + pmet_r1251 [endoplasmic reticulum] -> AMP [endoplasmic reticulum] + PPi [endoplasmic reticulum] + (2E)-hexadecenoyl-CoA [endoplasmic reticulum]. Long-Chain-Fatty-Acid---Coa Ligase (No5), encoded by ACSL5.
- ATP + CoA + palmitolate -> pmet_r1252 in the cytosol. Long-Chain-Fatty-Acid---Coa Ligase (arm), encoded by ACSL4 or ACSL3 or SLC27A2 or ACSL1 or ACSL5.
- 0.0095785 prot_O60488 [extracellular] + pmet_r1252 [cytosol] -> AMP [cytosol] + PPi [cytosol] + (2E)-hexadecenoyl-CoA [cytosol]. Long-Chain-Fatty-Acid---Coa Ligase (No1), encoded by ACSL4.
- 0.0095785 prot_O95573 [extracellular] + pmet_r1252 [cytosol] -> AMP [cytosol] + PPi [cytosol] + (2E)-hexadecenoyl-CoA [cytosol]. Long-Chain-Fatty-Acid---Coa Ligase (No2), encoded by ACSL3.
- 0.0095785 prot_O14975 [extracellular] + pmet_r1252 [cytosol] -> AMP [cytosol] + PPi [cytosol] + (2E)-hexadecenoyl-CoA [cytosol]. Long-Chain-Fatty-Acid---Coa Ligase (No3), encoded by SLC27A2.
- 0.0095785 prot_P33121 [extracellular] + pmet_r1252 [cytosol] -> AMP [cytosol] + PPi [cytosol] + (2E)-hexadecenoyl-CoA [cytosol]. Long-Chain-Fatty-Acid---Coa Ligase (No4), encoded by ACSL1.
- 0.0095785 prot_Q9ULC5 [extracellular] + pmet_r1252 [cytosol] -> AMP [cytosol] + PPi [cytosol] + (2E)-hexadecenoyl-CoA [cytosol]. Long-Chain-Fatty-Acid---Coa Ligase (No5), encoded by ACSL5.
- ATP + CoA + 8 H+ + stearidonic acid -> pmet_r1253 in the endoplasmic reticulum. Long-Chain-Fatty-Acid---Coa Ligase (arm), encoded by ACSL4 or ACSL3 or SLC27A2 or ACSL1 or ACSL5.
- 0.0095785 prot_O60488 [extracellular] + pmet_r1253 [endoplasmic reticulum] -> AMP [endoplasmic reticulum] + PPi [endoplasmic reticulum] + stearoyl-CoA [endoplasmic reticulum]. Long-Chain-Fatty-Acid---Coa Ligase (No1), encoded by ACSL4.
- 0.0095785 prot_O95573 [extracellular] + pmet_r1253 [endoplasmic reticulum] -> AMP [endoplasmic reticulum] + PPi [endoplasmic reticulum] + stearoyl-CoA [endoplasmic reticulum]. Long-Chain-Fatty-Acid---Coa Ligase (No2), encoded by ACSL3.
- 0.0095785 prot_O14975 [extracellular] + pmet_r1253 [endoplasmic reticulum] -> AMP [endoplasmic reticulum] + PPi [endoplasmic reticulum] + stearoyl-CoA [endoplasmic reticulum]. Long-Chain-Fatty-Acid---Coa Ligase (No3), encoded by SLC27A2.
- 0.0095785 prot_P33121 [extracellular] + pmet_r1253 [endoplasmic reticulum] -> AMP [endoplasmic reticulum] + PPi [endoplasmic reticulum] + stearoyl-CoA [endoplasmic reticulum]. Long-Chain-Fatty-Acid---Coa Ligase (No4), encoded by ACSL1.
- 0.0095785 prot_Q9ULC5 [extracellular] + pmet_r1253 [endoplasmic reticulum] -> AMP [endoplasmic reticulum] + PPi [endoplasmic reticulum] + stearoyl-CoA [endoplasmic reticulum]. Long-Chain-Fatty-Acid---Coa Ligase (No5), encoded by ACSL5.
- ATP + CoA + linolenate -> pmet_r1259 in the endoplasmic reticulum. Long-Chain-Fatty-Acid---Coa Ligase (arm), encoded by ACSL4 or ACSL3 or SLC27A2 or ACSL1 or ACSL5.
- 0.0095785 prot_O60488 [extracellular] + pmet_r1259 [endoplasmic reticulum] -> AMP [endoplasmic reticulum] + gamma-linolenoyl-CoA [endoplasmic reticulum] + PPi [endoplasmic reticulum]. Long-Chain-Fatty-Acid---Coa Ligase (No1), encoded by ACSL4.
- 0.0095785 prot_O95573 [extracellular] + pmet_r1259 [endoplasmic reticulum] -> AMP [endoplasmic reticulum] + gamma-linolenoyl-CoA [endoplasmic reticulum] + PPi [endoplasmic reticulum]. Long-Chain-Fatty-Acid---Coa Ligase (No2), encoded by ACSL3.
- 0.0095785 prot_O14975 [extracellular] + pmet_r1259 [endoplasmic reticulum] -> AMP [endoplasmic reticulum] + gamma-linolenoyl-CoA [endoplasmic reticulum] + PPi [endoplasmic reticulum]. Long-Chain-Fatty-Acid---Coa Ligase (No3), encoded by SLC27A2.
- 0.0095785 prot_P33121 [extracellular] + pmet_r1259 [endoplasmic reticulum] -> AMP [endoplasmic reticulum] + gamma-linolenoyl-CoA [endoplasmic reticulum] + PPi [endoplasmic reticulum]. Long-Chain-Fatty-Acid---Coa Ligase (No4), encoded by ACSL1.
- 0.0095785 prot_Q9ULC5 [extracellular] + pmet_r1259 [endoplasmic reticulum] -> AMP [endoplasmic reticulum] + gamma-linolenoyl-CoA [endoplasmic reticulum] + PPi [endoplasmic reticulum]. Long-Chain-Fatty-Acid---Coa Ligase (No5), encoded by ACSL5.
- 3-oxooleoyl-CoA + CoA -> pmet_r1481 in the mitochondria. Long-Chain-Acyl Coenzyme A Dehydrogenase (arm), encoded by (HADHB and ACAA2) or (ACAA1 and HADHB).
- 1.8769e-05 prot_P42765 [extracellular] + 1.8769e-05 prot_P55084 [extracellular] + pmet_r1481 [mitochondria] -> acetyl-CoA [mitochondria] + palmitoleoyl-CoA [mitochondria]. Long-Chain-Acyl Coenzyme A Dehydrogenase (No1), encoded by HADHB and ACAA2.
- 1.8769e-05 prot_P55084 [extracellular] + 1.8769e-05 prot_P09110 [extracellular] + pmet_r1481 [mitochondria] -> acetyl-CoA [mitochondria] + palmitoleoyl-CoA [mitochondria]. Long-Chain-Acyl Coenzyme A Dehydrogenase (No2), encoded by ACAA1 and HADHB.
- ATP + CoA + palmitolate -> pmet_RE2912M in the mitochondria. Long-Chain-Fatty-Acid- Coenzyme A Ligase (arm), encoded by ACSL4 or ACSL3 or ACSL1 or ACSL5.
- 0.0095785 prot_O60488 [extracellular] + pmet_RE2912M [mitochondria] -> AMP [mitochondria] + palmitoleoyl-CoA [mitochondria] + PPi [mitochondria]. Long-Chain-Fatty-Acid- Coenzyme A Ligase (No1), encoded by ACSL4.
- 0.0095785 prot_O95573 [extracellular] + pmet_RE2912M [mitochondria] -> AMP [mitochondria] + palmitoleoyl-CoA [mitochondria] + PPi [mitochondria]. Long-Chain-Fatty-Acid- Coenzyme A Ligase (No2), encoded by ACSL3.
- 0.0095785 prot_P33121 [extracellular] + pmet_RE2912M [mitochondria] -> AMP [mitochondria] + palmitoleoyl-CoA [mitochondria] + PPi [mitochondria]. Long-Chain-Fatty-Acid- Coenzyme A Ligase (No3), encoded by ACSL1.
- 0.0095785 prot_Q9ULC5 [extracellular] + pmet_RE2912M [mitochondria] -> AMP [mitochondria] + palmitoleoyl-CoA [mitochondria] + PPi [mitochondria]. Long-Chain-Fatty-Acid- Coenzyme A Ligase (No4), encoded by ACSL5.
- cis,cis-myristo-5,8-dienoyl-CoA [mitochondria] + O2 [mitochondria] + 12.8601 prot_Q15067 [extracellular] -> H2O2 [mitochondria] + trans-2-cis,cis-5,8-tetradecatrienoyl-CoA [mitochondria]. Acyl Coenzyme A Oxidase (No1), encoded by ACOX1.
- (6Z,9Z,12Z,15Z)-octadecatetraenoyl-CoA + H+ + malonyl-CoA -> pmet_RE3110R in the endoplasmic reticulum. RE3110R (arm), encoded by ELOVL1 or ELOVL6.
- 0.00010288 prot_Q9BW60 [extracellular] + pmet_RE3110R [endoplasmic reticulum] -> CO2 [endoplasmic reticulum] + CoA [endoplasmic reticulum] + 3-keto-eicosa-8,11,14,17-all-cis-tetraenoyl-CoA [endoplasmic reticulum]. RE3110R (No1), encoded by ELOVL1.
- H+ [endoplasmic reticulum] + NADPH [endoplasmic reticulum] + 3-keto-eicosa-8,11,14,17-all-cis-tetraenoyl-CoA [endoplasmic reticulum] + 3.8052e-06 prot_Q9BW60 [extracellular] -> NADP+ [endoplasmic reticulum] + 3(S)-hydroxy-all-cis-8,11,14,17-eicosatetraenoyl-CoA [endoplasmic reticulum]. RE3112R (No1), encoded by ELOVL1.
- 3(S)-hydroxy-all-cis-8,11,14,17-eicosatetraenoyl-CoA [endoplasmic reticulum] + 1.4172e-07 prot_Q9BW60 [extracellular] -> H2O [endoplasmic reticulum] + eicosa-(2E,8Z,11Z,14Z,17Z)-pentaenoyl-CoA [endoplasmic reticulum]. RE3113R (No1), encoded by ELOVL1.
- H+ [endoplasmic reticulum] + NADPH [endoplasmic reticulum] + eicosa-(2E,8Z,11Z,14Z,17Z)-pentaenoyl-CoA [endoplasmic reticulum] + 3.8052e-06 prot_Q9BW60 [extracellular] -> (8Z,11Z,14Z,17Z)-eicosatetraenoyl-CoA [endoplasmic reticulum] + NADP+ [endoplasmic reticulum]. RE3106R (No1), encoded by ELOVL1.
- (8Z,11Z,14Z,17Z)-eicosatetraenoyl-CoA + H+ + malonyl-CoA -> pmet_RE3170R in the endoplasmic reticulum. RE3170R (arm), encoded by ELOVL1 or ELOVL6.
- 0.00010288 prot_Q9BW60 [extracellular] + pmet_RE3170R [endoplasmic reticulum] -> CO2 [endoplasmic reticulum] + CoA [endoplasmic reticulum] + 3-oxo-docosa-10,13,16,19-all-cis-tetraenoyl-CoA [endoplasmic reticulum]. RE3170R (No1), encoded by ELOVL1.
- H+ [endoplasmic reticulum] + NADPH [endoplasmic reticulum] + 3-oxo-docosa-10,13,16,19-all-cis-tetraenoyl-CoA [endoplasmic reticulum] + 3.8052e-06 prot_Q9BW60 [extracellular] -> NADP+ [endoplasmic reticulum] + 3(S)-hydroxy-docosa-10,13,16,19-all-cis-tetraenoyl-CoA [endoplasmic reticulum]. RE3171R (No1), encoded by ELOVL1.
- 3(S)-hydroxy-docosa-10,13,16,19-all-cis-tetraenoyl-CoA [endoplasmic reticulum] + 1.4172e-07 prot_Q9BW60 [extracellular] -> H2O [endoplasmic reticulum] + trans,cis,cis,cis,cis-2,10,13,16,19-docosapentaenoyl-CoA [endoplasmic reticulum]. RE3172R (No1), encoded by ELOVL1.
- H+ [endoplasmic reticulum] + NADPH [endoplasmic reticulum] + trans,cis,cis,cis,cis-2,10,13,16,19-docosapentaenoyl-CoA [endoplasmic reticulum] + 3.8052e-06 prot_Q9BW60 [extracellular] -> 10,13,16,19-docosatetraenoyl-CoA [endoplasmic reticulum] + NADP+ [endoplasmic reticulum]. RE3169R (No1), encoded by ELOVL1.
- 10,13,16,19-docosatetraenoyl-CoA + H+ + malonyl-CoA -> pmet_RE3174R in the endoplasmic reticulum. RE3174R (arm), encoded by ELOVL1 or ELOVL6.
- 0.00010288 prot_Q9BW60 [extracellular] + pmet_RE3174R [endoplasmic reticulum] -> CO2 [endoplasmic reticulum] + CoA [endoplasmic reticulum] + 3-oxo-tetracosa-12,15,18,21-all-cis-tetraenoyl-CoA [endoplasmic reticulum]. RE3174R (No1), encoded by ELOVL1.
- H+ [endoplasmic reticulum] + NADPH [endoplasmic reticulum] + 3-oxo-tetracosa-12,15,18,21-all-cis-tetraenoyl-CoA [endoplasmic reticulum] + 3.8052e-06 prot_Q9BW60 [extracellular] -> NADP+ [endoplasmic reticulum] + 3(S)-hydroxy-tetracosa-12,15,18,21-all-cis-tetraenoyl-CoA [endoplasmic reticulum]. RE3175R (No1), encoded by ELOVL1.
- 3(S)-hydroxy-tetracosa-12,15,18,21-all-cis-tetraenoyl-CoA [endoplasmic reticulum] + 1.4172e-07 prot_Q9BW60 [extracellular] -> H2O [endoplasmic reticulum] + trans,cis,cis,cis,cis-2,12,15,18,21-tetracosapentaenoyl-CoA [endoplasmic reticulum]. RE3176R (No1), encoded by ELOVL1.
- H+ [endoplasmic reticulum] + NADPH [endoplasmic reticulum] + trans,cis,cis,cis,cis-2,12,15,18,21-tetracosapentaenoyl-CoA [endoplasmic reticulum] + 3.8052e-06 prot_Q9BW60 [extracellular] -> 12,15,18,21-tetracosatetraenoyl-CoA [endoplasmic reticulum] + NADP+ [endoplasmic reticulum]. RE3173R (No1), encoded by ELOVL1.
- 12,15,18,21-tetracosatetraenoyl-CoA [endoplasmic reticulum] + NADP+ [endoplasmic reticulum] + 1.4172e-07 prot_Q9BW60 [extracellular] -> H+ [endoplasmic reticulum] + NADPH [endoplasmic reticulum] + trans,cis,cis,cis,cis-2,12,15,18,21-tetracosapentaenoyl-CoA [endoplasmic reticulum]. RE3173R (reversible) (No1), encoded by ELOVL1.
- H2O [endoplasmic reticulum] + trans,cis,cis,cis,cis-2,12,15,18,21-tetracosapentaenoyl-CoA [endoplasmic reticulum] + 1.4172e-07 prot_Q9BW60 [extracellular] -> 3(S)-hydroxy-tetracosa-12,15,18,21-all-cis-tetraenoyl-CoA [endoplasmic reticulum]. RE3176R (reversible) (No1), encoded by ELOVL1.
- NADP+ [endoplasmic reticulum] + 3(S)-hydroxy-tetracosa-12,15,18,21-all-cis-tetraenoyl-CoA [endoplasmic reticulum] + 1.4172e-07 prot_Q9BW60 [extracellular] -> H+ [endoplasmic reticulum] + NADPH [endoplasmic reticulum] + 3-oxo-tetracosa-12,15,18,21-all-cis-tetraenoyl-CoA [endoplasmic reticulum]. RE3175R (reversible) (No1), encoded by ELOVL1.
- 0.00010288 prot_Q9H5J4 [extracellular] + pmet_RE3174R [endoplasmic reticulum] -> CO2 [endoplasmic reticulum] + CoA [endoplasmic reticulum] + 3-oxo-tetracosa-12,15,18,21-all-cis-tetraenoyl-CoA [endoplasmic reticulum]. RE3174R (No2), encoded by ELOVL6.
- 10,13,16,19-docosatetraenoyl-CoA [endoplasmic reticulum] + NADP+ [endoplasmic reticulum] + 1.4172e-07 prot_Q9BW60 [extracellular] -> H+ [endoplasmic reticulum] + NADPH [endoplasmic reticulum] + trans,cis,cis,cis,cis-2,10,13,16,19-docosapentaenoyl-CoA [endoplasmic reticulum]. RE3169R (reversible) (No1), encoded by ELOVL1.
- H2O [endoplasmic reticulum] + trans,cis,cis,cis,cis-2,10,13,16,19-docosapentaenoyl-CoA [endoplasmic reticulum] + 1.4172e-07 prot_Q9BW60 [extracellular] -> 3(S)-hydroxy-docosa-10,13,16,19-all-cis-tetraenoyl-CoA [endoplasmic reticulum]. RE3172R (reversible) (No1), encoded by ELOVL1.
- NADP+ [endoplasmic reticulum] + 3(S)-hydroxy-docosa-10,13,16,19-all-cis-tetraenoyl-CoA [endoplasmic reticulum] + 1.4172e-07 prot_Q9BW60 [extracellular] -> H+ [endoplasmic reticulum] + NADPH [endoplasmic reticulum] + 3-oxo-docosa-10,13,16,19-all-cis-tetraenoyl-CoA [endoplasmic reticulum]. RE3171R (reversible) (No1), encoded by ELOVL1.
- 0.00010288 prot_Q9H5J4 [extracellular] + pmet_RE3170R [endoplasmic reticulum] -> CO2 [endoplasmic reticulum] + CoA [endoplasmic reticulum] + 3-oxo-docosa-10,13,16,19-all-cis-tetraenoyl-CoA [endoplasmic reticulum]. RE3170R (No2), encoded by ELOVL6.
- (8Z,11Z,14Z,17Z)-eicosatetraenoyl-CoA [endoplasmic reticulum] + NADP+ [endoplasmic reticulum] + 1.4172e-07 prot_Q9BW60 [extracellular] -> H+ [endoplasmic reticulum] + NADPH [endoplasmic reticulum] + eicosa-(2E,8Z,11Z,14Z,17Z)-pentaenoyl-CoA [endoplasmic reticulum]. RE3106R (reversible) (No1), encoded by ELOVL1.
- H2O [endoplasmic reticulum] + eicosa-(2E,8Z,11Z,14Z,17Z)-pentaenoyl-CoA [endoplasmic reticulum] + 1.4172e-07 prot_Q9BW60 [extracellular] -> 3(S)-hydroxy-all-cis-8,11,14,17-eicosatetraenoyl-CoA [endoplasmic reticulum]. RE3113R (reversible) (No1), encoded by ELOVL1.
- NADP+ [endoplasmic reticulum] + 3(S)-hydroxy-all-cis-8,11,14,17-eicosatetraenoyl-CoA [endoplasmic reticulum] + 1.4172e-07 prot_Q9BW60 [extracellular] -> H+ [endoplasmic reticulum] + NADPH [endoplasmic reticulum] + 3-keto-eicosa-8,11,14,17-all-cis-tetraenoyl-CoA [endoplasmic reticulum]. RE3112R (reversible) (No1), encoded by ELOVL1.
- 0.00010288 prot_Q9H5J4 [extracellular] + pmet_RE3110R [endoplasmic reticulum] -> CO2 [endoplasmic reticulum] + CoA [endoplasmic reticulum] + 3-keto-eicosa-8,11,14,17-all-cis-tetraenoyl-CoA [endoplasmic reticulum]. RE3110R (No2), encoded by ELOVL6.
- (5Z,8Z,11Z,14Z,17Z)-eicosapentaenoyl-CoA + H+ + malonyl-CoA -> pmet_RE3120R in the endoplasmic reticulum. RE3120R (arm), encoded by ELOVL1 or ELOVL6.
- 0.00010288 prot_Q9BW60 [extracellular] + pmet_RE3120R [endoplasmic reticulum] -> CO2 [endoplasmic reticulum] + CoA [endoplasmic reticulum] + 3-oxo-docosa-7,10,13,16,19-all-cis-pentaenoyl-CoA [endoplasmic reticulum]. RE3120R (No1), encoded by ELOVL1.
- H+ [endoplasmic reticulum] + NADPH [endoplasmic reticulum] + 3-oxo-docosa-7,10,13,16,19-all-cis-pentaenoyl-CoA [endoplasmic reticulum] + 3.8052e-06 prot_Q9BW60 [extracellular] -> NADP+ [endoplasmic reticulum] + 3(S)-hydroxy-docosa-7,10,13,16,19-all-cis-pentaenoyl-CoA [endoplasmic reticulum]. RE3121R (No1), encoded by ELOVL1.
- 3(S)-hydroxy-docosa-7,10,13,16,19-all-cis-pentaenoyl-CoA [endoplasmic reticulum] + 1.4172e-07 prot_Q9BW60 [extracellular] -> H2O [endoplasmic reticulum] + 2-trans-7,10,13,16,19-all-cis-docosahexaenoyl-CoA [endoplasmic reticulum]. RE3122R (No1), encoded by ELOVL1.
- H+ [endoplasmic reticulum] + NADPH [endoplasmic reticulum] + 2-trans-7,10,13,16,19-all-cis-docosahexaenoyl-CoA [endoplasmic reticulum] + 3.8052e-06 prot_Q9BW60 [extracellular] -> (7Z,10Z,13Z,16Z,19Z)-docosapentaenoyl-CoA [endoplasmic reticulum] + NADP+ [endoplasmic reticulum]. RE3119R (No1), encoded by ELOVL1.
- (7Z,10Z,13Z,16Z,19Z)-docosapentaenoyl-CoA [endoplasmic reticulum] + NADP+ [endoplasmic reticulum] + 1.4172e-07 prot_Q9BW60 [extracellular] -> H+ [endoplasmic reticulum] + NADPH [endoplasmic reticulum] + 2-trans-7,10,13,16,19-all-cis-docosahexaenoyl-CoA [endoplasmic reticulum]. RE3119R (reversible) (No1), encoded by ELOVL1.
- H2O [endoplasmic reticulum] + 2-trans-7,10,13,16,19-all-cis-docosahexaenoyl-CoA [endoplasmic reticulum] + 1.4172e-07 prot_Q9BW60 [extracellular] -> 3(S)-hydroxy-docosa-7,10,13,16,19-all-cis-pentaenoyl-CoA [endoplasmic reticulum]. RE3122R (reversible) (No1), encoded by ELOVL1.
- NADP+ [endoplasmic reticulum] + 3(S)-hydroxy-docosa-7,10,13,16,19-all-cis-pentaenoyl-CoA [endoplasmic reticulum] + 1.4172e-07 prot_Q9BW60 [extracellular] -> H+ [endoplasmic reticulum] + NADPH [endoplasmic reticulum] + 3-oxo-docosa-7,10,13,16,19-all-cis-pentaenoyl-CoA [endoplasmic reticulum]. RE3121R (reversible) (No1), encoded by ELOVL1.
- 0.00010288 prot_Q9H5J4 [extracellular] + pmet_RE3120R [endoplasmic reticulum] -> CO2 [endoplasmic reticulum] + CoA [endoplasmic reticulum] + 3-oxo-docosa-7,10,13,16,19-all-cis-pentaenoyl-CoA [endoplasmic reticulum]. RE3120R (No2), encoded by ELOVL6.
- H+ + linoleoyl-CoA + malonyl-CoA -> pmet_RE3161R in the endoplasmic reticulum. RE3161R (arm), encoded by ELOVL1 or ELOVL6.
- 0.00010288 prot_Q9BW60 [extracellular] + pmet_RE3161R [endoplasmic reticulum] -> CO2 [endoplasmic reticulum] + CoA [endoplasmic reticulum] + 3-oxoeicosa-cis,cis-11,14-dienoyl-CoA [endoplasmic reticulum]. RE3161R (No1), encoded by ELOVL1.
- H+ [endoplasmic reticulum] + NADPH [endoplasmic reticulum] + 3-oxoeicosa-cis,cis-11,14-dienoyl-CoA [endoplasmic reticulum] + 3.8052e-06 prot_Q9BW60 [extracellular] -> NADP+ [endoplasmic reticulum] + (3S)-hydroxy-eicosa-cis,cis-11,14-dienoyl-CoA [endoplasmic reticulum]. RE3162R (No1), encoded by ELOVL1.
- (3S)-hydroxy-eicosa-cis,cis-11,14-dienoyl-CoA [endoplasmic reticulum] + 1.4172e-07 prot_Q9BW60 [extracellular] -> H2O [endoplasmic reticulum] + trans,cis,cis-2,11,14-eicosatrienoyl-CoA [endoplasmic reticulum]. RE3163R (No1), encoded by ELOVL1.
- H+ [endoplasmic reticulum] + NADPH [endoplasmic reticulum] + trans,cis,cis-2,11,14-eicosatrienoyl-CoA [endoplasmic reticulum] + 3.8052e-06 prot_Q9BW60 [extracellular] -> (11Z,14Z)-eicosadienoyl-CoA [endoplasmic reticulum] + NADP+ [endoplasmic reticulum]. RE3164R (No1), encoded by ELOVL1.
- (11Z,14Z)-eicosadienoyl-CoA [endoplasmic reticulum] + NADP+ [endoplasmic reticulum] + 1.4172e-07 prot_Q9BW60 [extracellular] -> H+ [endoplasmic reticulum] + NADPH [endoplasmic reticulum] + trans,cis,cis-2,11,14-eicosatrienoyl-CoA [endoplasmic reticulum]. RE3164R (reversible) (No1), encoded by ELOVL1.
- H2O [endoplasmic reticulum] + trans,cis,cis-2,11,14-eicosatrienoyl-CoA [endoplasmic reticulum] + 1.4172e-07 prot_Q9BW60 [extracellular] -> (3S)-hydroxy-eicosa-cis,cis-11,14-dienoyl-CoA [endoplasmic reticulum]. RE3163R (reversible) (No1), encoded by ELOVL1.
- NADP+ [endoplasmic reticulum] + (3S)-hydroxy-eicosa-cis,cis-11,14-dienoyl-CoA [endoplasmic reticulum] + 1.4172e-07 prot_Q9BW60 [extracellular] -> H+ [endoplasmic reticulum] + NADPH [endoplasmic reticulum] + 3-oxoeicosa-cis,cis-11,14-dienoyl-CoA [endoplasmic reticulum]. RE3162R (reversible) (No1), encoded by ELOVL1.
- 0.00010288 prot_Q9H5J4 [extracellular] + pmet_RE3161R [endoplasmic reticulum] -> CO2 [endoplasmic reticulum] + CoA [endoplasmic reticulum] + 3-oxoeicosa-cis,cis-11,14-dienoyl-CoA [endoplasmic reticulum]. RE3161R (No2), encoded by ELOVL6.
- dihomo-gamma-linolenoyl-CoA + H+ + malonyl-CoA -> pmet_RE3165R in the endoplasmic reticulum. RE3165R (arm), encoded by ELOVL1 or ELOVL6.
- 0.00010288 prot_Q9BW60 [extracellular] + pmet_RE3165R [endoplasmic reticulum] -> CO2 [endoplasmic reticulum] + CoA [endoplasmic reticulum] + 3-oxo-docosa-cis,cis,cis-10,13,16-trienoyl-CoA [endoplasmic reticulum]. RE3165R (No1), encoded by ELOVL1.
- H+ [endoplasmic reticulum] + NADPH [endoplasmic reticulum] + 3-oxo-docosa-cis,cis,cis-10,13,16-trienoyl-CoA [endoplasmic reticulum] + 3.8052e-06 prot_Q9BW60 [extracellular] -> NADP+ [endoplasmic reticulum] + 3(S)-hydroxy-10,13,16-all-cis-docosatrienoyl-CoA [endoplasmic reticulum]. RE3166R (No1), encoded by ELOVL1.
- 3(S)-hydroxy-10,13,16-all-cis-docosatrienoyl-CoA [endoplasmic reticulum] + 1.4172e-07 prot_Q9BW60 [extracellular] -> H2O [endoplasmic reticulum] + trans,cis,cis,cis-2,10,13,16-docosatetraenoyl-CoA [endoplasmic reticulum]. RE3167R (No1), encoded by ELOVL1.
- H+ [endoplasmic reticulum] + NADPH [endoplasmic reticulum] + trans,cis,cis,cis-2,10,13,16-docosatetraenoyl-CoA [endoplasmic reticulum] + 3.8052e-06 prot_Q9BW60 [extracellular] -> 10,13,16-docosatrienoyl-CoA [endoplasmic reticulum] + NADP+ [endoplasmic reticulum]. RE3168R (No1), encoded by ELOVL1.
- 10,13,16-docosatrienoyl-CoA [endoplasmic reticulum] + NADP+ [endoplasmic reticulum] + 1.4172e-07 prot_Q9BW60 [extracellular] -> H+ [endoplasmic reticulum] + NADPH [endoplasmic reticulum] + trans,cis,cis,cis-2,10,13,16-docosatetraenoyl-CoA [endoplasmic reticulum]. RE3168R (reversible) (No1), encoded by ELOVL1.
- H2O [endoplasmic reticulum] + trans,cis,cis,cis-2,10,13,16-docosatetraenoyl-CoA [endoplasmic reticulum] + 1.4172e-07 prot_Q9BW60 [extracellular] -> 3(S)-hydroxy-10,13,16-all-cis-docosatrienoyl-CoA [endoplasmic reticulum]. RE3167R (reversible) (No1), encoded by ELOVL1.
- NADP+ [endoplasmic reticulum] + 3(S)-hydroxy-10,13,16-all-cis-docosatrienoyl-CoA [endoplasmic reticulum] + 1.4172e-07 prot_Q9BW60 [extracellular] -> H+ [endoplasmic reticulum] + NADPH [endoplasmic reticulum] + 3-oxo-docosa-cis,cis,cis-10,13,16-trienoyl-CoA [endoplasmic reticulum]. RE3166R (reversible) (No1), encoded by ELOVL1.
- 0.00010288 prot_Q9H5J4 [extracellular] + pmet_RE3165R [endoplasmic reticulum] -> CO2 [endoplasmic reticulum] + CoA [endoplasmic reticulum] + 3-oxo-docosa-cis,cis,cis-10,13,16-trienoyl-CoA [endoplasmic reticulum]. RE3165R (No2), encoded by ELOVL6.
- ATP [cytosol] + cis-erucic acid [extracellular] + CoA [cytosol] -> pmet_DOCO13EFATP [cytosol]. Absorption Or Uptake of 13-Docosenoic Acid into Cells (arm), encoded by SLC27A5 or SLC27A1 or SLC27A2 or SLC27A3 or SLC27A4.
- 0.00017815 prot_Q9Y2P5 [extracellular] + pmet_DOCO13EFATP [cytosol] -> AMP [cytosol] + PPi [cytosol] + 13-Docosenoyl Coenzyme A [cytosol]. Absorption Or Uptake of 13-Docosenoic Acid into Cells (No1), encoded by SLC27A5.
- 4.6296e-05 prot_Q6PCB7 [extracellular] + pmet_DOCO13EFATP [cytosol] -> AMP [cytosol] + PPi [cytosol] + 13-Docosenoyl Coenzyme A [cytosol]. Absorption Or Uptake of 13-Docosenoic Acid into Cells (No2), encoded by SLC27A1.
- 0.0095785 prot_O14975 [extracellular] + pmet_DOCO13EFATP [cytosol] -> AMP [cytosol] + PPi [cytosol] + 13-Docosenoyl Coenzyme A [cytosol]. Absorption Or Uptake of 13-Docosenoic Acid into Cells (No3), encoded by SLC27A2.
- 4.6296e-05 prot_Q5K4L6 [extracellular] + pmet_DOCO13EFATP [cytosol] -> AMP [cytosol] + PPi [cytosol] + 13-Docosenoyl Coenzyme A [cytosol]. Absorption Or Uptake of 13-Docosenoic Acid into Cells (No4), encoded by SLC27A3.
- 4.6296e-05 prot_Q6P1M0 [extracellular] + pmet_DOCO13EFATP [cytosol] -> AMP [cytosol] + PPi [cytosol] + 13-Docosenoyl Coenzyme A [cytosol]. Absorption Or Uptake of 13-Docosenoic Acid into Cells (No5), encoded by SLC27A4.
- (2E)-decenoyl-CoA [peroxisome] + CoA [peroxisome] + H2O [peroxisome] + NAD+ [peroxisome] + 1.5288e-07 prot_Q08426 [extracellular] + 1.5288e-07 prot_P09110 [extracellular] + 1.5288e-07 prot_P51659 [extracellular] -> acetyl-CoA [peroxisome] + H+ [peroxisome] + NADH [peroxisome] + octanoyl-CoA [peroxisome]. Fatty Acid Beta Oxidation (C10:1->C8:0), Peroxisomal (No1), encoded by ACAA1 and EHHADH and HSD17B4.
- (2E)-dodecenoyl-CoA [peroxisome] + CoA [peroxisome] + H2O [peroxisome] + NAD+ [peroxisome] + 1.5288e-07 prot_Q08426 [extracellular] + 1.5288e-07 prot_P09110 [extracellular] + 1.5288e-07 prot_P51659 [extracellular] -> acetyl-CoA [peroxisome] + decanoyl-CoA [peroxisome] + H+ [peroxisome] + NADH [peroxisome]. Fatty Acid Beta Xoidation (C12:1->C10), Peroxisomal (No1), encoded by ACAA1 and EHHADH and HSD17B4.
- 2-hydroxyphytanoyl-CoA [peroxisome] + H2O [peroxisome] + NADP+ [peroxisome] + 7.4873e-05 prot_P51648 [extracellular] + 7.4873e-05 prot_Q9UJ83 [extracellular] -> formyl-CoA [peroxisome] + 2 H+ [peroxisome] + NADPH [peroxisome] + pristanic acid [peroxisome]. Fatty Acid Alpha Oxidation (2-Hydroxyphytanoyl Coenzyme A) (NADP), Peroxisomal (No1), encoded by ALDH3A2 and HACL1.
- 2(S)-pristanal [peroxisome] + formyl-CoA [peroxisome] + 2.0576e-06 prot_Q9UJ83 [extracellular] -> 3(S)-2-Hydroxyphytanoyl Coenzyme A [peroxisome]. RE3072X (reversible) (No1), encoded by HACL1.
- 3(S)-2-Hydroxyphytanoyl Coenzyme A [peroxisome] + 2.0576e-06 prot_Q9UJ83 [extracellular] -> 2(S)-pristanal [peroxisome] + formyl-CoA [peroxisome]. RE3072X (No1), encoded by HACL1.
- ATP + CoA + pristanic acid -> pmet_RE3074X in the peroxisome. Long-Chain-Fatty-Acid- Coenzyme A Ligase (arm), encoded by ACSL4 or ACSL3 or SLC27A2 or ACSL1 or ACSL5.
- 0.0095785 prot_O60488 [extracellular] + pmet_RE3074X [peroxisome] -> (2S)-pristanoyl-CoA [peroxisome] + AMP [peroxisome] + PPi [peroxisome]. Long-Chain-Fatty-Acid- Coenzyme A Ligase (No1), encoded by ACSL4.
- (2S)-pristanoyl-CoA + AMP + PPi -> pmet_RE3074X_REV in the peroxisome. Long-Chain-Fatty-Acid- Coenzyme A Ligase (reversible) (arm), encoded by ACSL4 or ACSL3 or SLC27A2 or ACSL1 or ACSL5.
- 0.00023148 prot_O60488 [extracellular] + pmet_RE3074X_REV [peroxisome] -> ATP [peroxisome] + CoA [peroxisome] + pristanic acid [peroxisome]. Long-Chain-Fatty-Acid- Coenzyme A Ligase (reversible) (No1), encoded by ACSL4.
- ATP [peroxisome] + CoA [peroxisome] + pristanic acid [peroxisome] + 0.0095785 prot_O14975 [extracellular] -> AMP [peroxisome] + PPi [peroxisome] + Pristanoyl Coenzyme A [peroxisome]. Fatty Acid Activation (C15), Peroxisomal (No1), encoded by SLC27A2.
- 3 CoA [peroxisome] + 3 H2O [peroxisome] + 3 NAD+ [peroxisome] + 2 O2 [peroxisome] + Pristanoyl Coenzyme A [peroxisome] + 4.5863e-07 prot_O15254 [extracellular] + 4.5863e-07 prot_Q08426 [extracellular] + 4.5863e-07 prot_P09110 [extracellular] + 4.5863e-07 prot_P51659 [extracellular] -> acetyl-CoA [peroxisome] + 5 H+ [peroxisome] + 2 H2O2 [peroxisome] + 3 NADH [peroxisome] + 2 propanoyl-CoA [peroxisome] + 4,8-Dimethylnonanoyl Coenzyme A [peroxisome]. Peroxisomal Lumped Long Chain Fatty Acid Oxidation (No1), encoded by ACAA1 and ACOX3 and EHHADH and HSD17B4.
- H2O [peroxisome] + Pristanoyl Coenzyme A [peroxisome] + 8.4175e-07 prot_P49753 [extracellular] -> CoA [peroxisome] + H+ [peroxisome] + pristanic acid [peroxisome]. Peroxisomal Acyl Coenzyme A Thioesterase (No1), encoded by ACOT2.
- CoA [peroxisome] + H2O [peroxisome] + NAD+ [peroxisome] + O2 [peroxisome] + Pristanoyl Coenzyme A [peroxisome] + 1.5288e-07 prot_O15254 [extracellular] + 1.5288e-07 prot_Q08426 [extracellular] + 1.5288e-07 prot_P09110 [extracellular] + 1.5288e-07 prot_P51659 [extracellular] -> 4,8,12-trimethyltridecanoyl-CoA [peroxisome] + H+ [peroxisome] + H2O2 [peroxisome] + NADH [peroxisome] + propanoyl-CoA [peroxisome]. Fatty Acid Beta Oxidation (C15Br->C13Br), Peroxisomal (No1), encoded by ACAA1 and ACOX3 and EHHADH and HSD17B4.
- 4,8,12-trimethyltridecanoyl-CoA [peroxisome] + CoA [peroxisome] + H2O [peroxisome] + NAD+ [peroxisome] + O2 [peroxisome] + 1.5288e-07 prot_O15254 [extracellular] + 1.5288e-07 prot_Q08426 [extracellular] + 1.5288e-07 prot_P09110 [extracellular] + 1.5288e-07 prot_P51659 [extracellular] -> acetyl-CoA [peroxisome] + H+ [peroxisome] + H2O2 [peroxisome] + NADH [peroxisome] + 2,6,10-Trimethyl Undecanoyl Coenzyme A [peroxisome]. Fatty Acid Beta Oxidation (C13Br->C11Br), Peroxisomal (No1), encoded by ACAA1 and ACOX3 and EHHADH and HSD17B4.
- CoA [peroxisome] + H2O [peroxisome] + NAD+ [peroxisome] + O2 [peroxisome] + 2,6,10-Trimethyl Undecanoyl Coenzyme A [peroxisome] + 1.5288e-07 prot_O15254 [extracellular] + 1.5288e-07 prot_Q08426 [extracellular] + 1.5288e-07 prot_P09110 [extracellular] + 1.5288e-07 prot_P51659 [extracellular] -> H+ [peroxisome] + H2O2 [peroxisome] + NADH [peroxisome] + propanoyl-CoA [peroxisome] + 4,8-Dimethylnonanoyl Coenzyme A [peroxisome]. Fatty Acid Beta Oxidation (C11Br->C9Br), Peroxisomal (No1), encoded by ACAA1 and ACOX3 and EHHADH and HSD17B4.
- 0.00023148 prot_O95573 [extracellular] + pmet_RE3074X_REV [peroxisome] -> ATP [peroxisome] + CoA [peroxisome] + pristanic acid [peroxisome]. Long-Chain-Fatty-Acid- Coenzyme A Ligase (reversible) (No2), encoded by ACSL3.
- 0.00023148 prot_O14975 [extracellular] + pmet_RE3074X_REV [peroxisome] -> ATP [peroxisome] + CoA [peroxisome] + pristanic acid [peroxisome]. Long-Chain-Fatty-Acid- Coenzyme A Ligase (reversible) (No3), encoded by SLC27A2.
- 0.00023148 prot_P33121 [extracellular] + pmet_RE3074X_REV [peroxisome] -> ATP [peroxisome] + CoA [peroxisome] + pristanic acid [peroxisome]. Long-Chain-Fatty-Acid- Coenzyme A Ligase (reversible) (No4), encoded by ACSL1.
- 0.00023148 prot_Q9ULC5 [extracellular] + pmet_RE3074X_REV [peroxisome] -> ATP [peroxisome] + CoA [peroxisome] + pristanic acid [peroxisome]. Long-Chain-Fatty-Acid- Coenzyme A Ligase (reversible) (No5), encoded by ACSL5.
- 0.0095785 prot_O95573 [extracellular] + pmet_RE3074X [peroxisome] -> (2S)-pristanoyl-CoA [peroxisome] + AMP [peroxisome] + PPi [peroxisome]. Long-Chain-Fatty-Acid- Coenzyme A Ligase (No2), encoded by ACSL3.
- 0.0095785 prot_O14975 [extracellular] + pmet_RE3074X [peroxisome] -> (2S)-pristanoyl-CoA [peroxisome] + AMP [peroxisome] + PPi [peroxisome]. Long-Chain-Fatty-Acid- Coenzyme A Ligase (No3), encoded by SLC27A2.
- 0.0095785 prot_P33121 [extracellular] + pmet_RE3074X [peroxisome] -> (2S)-pristanoyl-CoA [peroxisome] + AMP [peroxisome] + PPi [peroxisome]. Long-Chain-Fatty-Acid- Coenzyme A Ligase (No4), encoded by ACSL1.
- 0.0095785 prot_Q9ULC5 [extracellular] + pmet_RE3074X [peroxisome] -> (2S)-pristanoyl-CoA [peroxisome] + AMP [peroxisome] + PPi [peroxisome]. Long-Chain-Fatty-Acid- Coenzyme A Ligase (No5), encoded by ACSL5.
- 2-hydroxyphytanoyl-CoA [peroxisome] + H2O [peroxisome] + NAD+ [peroxisome] + 7.9365e-05 prot_P51648 [extracellular] + 7.9365e-05 prot_Q9UJ83 [extracellular] -> formyl-CoA [peroxisome] + 2 H+ [peroxisome] + NADH [peroxisome] + pristanic acid [peroxisome]. Fatty Acid Alpha Oxidation (2-Hydroxyphytanoyl Coenzyme A) (NAD), Peroxisomal (No1), encoded by ALDH3A2 and HACL1.
- CoA [mitochondria] + FAD [mitochondria] + H2O [mitochondria] + heptadecanoyl-CoA [mitochondria] + NAD+ [mitochondria] + 6.825e-06 prot_P49748 [extracellular] + 6.825e-06 prot_P40939 [extracellular] + 6.825e-06 prot_P55084 [extracellular] -> acetyl-CoA [mitochondria] + FADH2 [mitochondria] + H+ [mitochondria] + NADH [mitochondria] + pentadecanoyl-CoA [mitochondria]. Fatty Acid Beta Oxidation (C17->C15), Mitochondrial (No1), encoded by ACADVL and HADHA and HADHB.
- 6 CoA + 6 FAD + 6 H2O + 6 NAD+ + pentadecanoyl-CoA -> pmet_FAOXC150m in the mitochondria. Beta Oxidation of Long Chain Fatty Acid (Odd Chain) (arm), encoded by ACADM or ACADS.
- 1.4468e-05 prot_P11310 [extracellular] + pmet_FAOXC150m [mitochondria] -> 6 acetyl-CoA [mitochondria] + 6 FADH2 [mitochondria] + 6 H+ [mitochondria] + 6 NADH [mitochondria] + propanoyl-CoA [mitochondria]. Beta Oxidation of Long Chain Fatty Acid (Odd Chain) (No1), encoded by ACADM.
- 6.825e-06 prot_P16219 [extracellular] + pmet_FAOXC150m [mitochondria] -> 6 acetyl-CoA [mitochondria] + 6 FADH2 [mitochondria] + 6 H+ [mitochondria] + 6 NADH [mitochondria] + propanoyl-CoA [mitochondria]. Beta Oxidation of Long Chain Fatty Acid (Odd Chain) (No2), encoded by ACADS.
- CoA [mitochondria] + FAD [mitochondria] + H2O [mitochondria] + NAD+ [mitochondria] + pentadecanoyl-CoA [mitochondria] + 6.825e-06 prot_P49748 [extracellular] + 6.825e-06 prot_P40939 [extracellular] + 6.825e-06 prot_P55084 [extracellular] -> acetyl-CoA [mitochondria] + FADH2 [mitochondria] + H+ [mitochondria] + NADH [mitochondria] + Tridecanoyl Coenzyme A [mitochondria]. Fatty Acid Beta Oxidation (C15->C13), Mitochondrial (No1), encoded by ACADVL and HADHA and HADHB.
- CoA [mitochondria] + FAD [mitochondria] + H2O [mitochondria] + NAD+ [mitochondria] + Tridecanoyl Coenzyme A [mitochondria] + 6.825e-06 prot_P49748 [extracellular] + 6.825e-06 prot_P40939 [extracellular] + 6.825e-06 prot_P55084 [extracellular] -> acetyl-CoA [mitochondria] + FADH2 [mitochondria] + H+ [mitochondria] + NADH [mitochondria] + Undecanoyl Coenzyme A [mitochondria]. Fatty Acid Beta Oxidation (C13->C11), Mitochondrial (No1), encoded by ACADVL and HADHA and HADHB.
- CoA [mitochondria] + FAD [mitochondria] + H2O [mitochondria] + NAD+ [mitochondria] + Undecanoyl Coenzyme A [mitochondria] + 1.5288e-07 prot_P11310 [extracellular] + 1.5288e-07 prot_P30084 [extracellular] + 1.5288e-07 prot_Q16836 [extracellular] + 1.5288e-07 prot_P42765 [extracellular] -> acetyl-CoA [mitochondria] + FADH2 [mitochondria] + H+ [mitochondria] + NADH [mitochondria] + Nonanoyl Coenzyme A [mitochondria]. Fatty Acid Beta Oxidation (C11->C9), Mitochondrial (No1), encoded by ACADM and ECHS1 and HADH and ACAA2.
- CoA [mitochondria] + FAD [mitochondria] + H2O [mitochondria] + NAD+ [mitochondria] + Nonanoyl Coenzyme A [mitochondria] + 1.5288e-07 prot_P11310 [extracellular] + 1.5288e-07 prot_P30084 [extracellular] + 1.5288e-07 prot_Q16836 [extracellular] + 1.5288e-07 prot_P42765 [extracellular] -> acetyl-CoA [mitochondria] + FADH2 [mitochondria] + H+ [mitochondria] + NADH [mitochondria] + Heptanoyl Coenzyme A [mitochondria]. Fatty Acid Beta Oxidation (C9->C7), Mitochondrial (No1), encoded by ACADM and ECHS1 and HADH and ACAA2.
- CoA [mitochondria] + FAD [mitochondria] + H2O [mitochondria] + NAD+ [mitochondria] + Heptanoyl Coenzyme A [mitochondria] + 1.5288e-07 prot_P11310 [extracellular] + 1.5288e-07 prot_P30084 [extracellular] + 1.5288e-07 prot_Q16836 [extracellular] + 1.5288e-07 prot_P42765 [extracellular] -> acetyl-CoA [mitochondria] + FADH2 [mitochondria] + H+ [mitochondria] + NADH [mitochondria] + Pentanoyl Coenzyme A [mitochondria]. Fatty Acid Beta Oxidation (C7->C5), Mitochondrial (No1), encoded by ACADM and ECHS1 and HADH and ACAA2.